A KEGG organism pathway
Organism: Ralstonia pseudosolanacearum FQY_4 (Prokaryotes > Bacteria > Betaproteobacteria > Ralstonia)
Derived from the reference map by orthology, which does not show that the pathway is active here.

## Reactions
  Benzaldehyde => Benzoate. Benzaldehyde + NAD+ + H2O <=> Benzoate + NADH + H+ (R01419, EC 1.2.1.28). Catalysed by benzaldehyde dehydrogenase (NAD): F504_3669.
  3-Hydroxybenzaldehyde => 3-Hydroxybenzoate. 3-Hydroxybenzaldehyde + NAD+ + H2O <=> 3-Hydroxybenzoate + NADH + H+ (R07667, EC 1.2.1.28). Catalysed by benzaldehyde dehydrogenase (NAD): F504_3669.
  4-Hydroxybenzaldehyde => 4-Hydroxybenzoate. 4-Hydroxybenzaldehyde + NAD+ + H2O <=> 4-Hydroxybenzoate + NADH + H+ (R01293, EC 1.2.1.28). Catalysed by benzaldehyde dehydrogenase (NAD): F504_3669.
  3-Chloro-2-methyldienelactone => 3-Chloro-2-methylmaleylacetate. 3-Chloro-2-methyldienelactone + H2O <=> 3-Chloro-2-methylmaleylacetate (R09220, EC 3.1.1.45). Catalysed by carboxymethylenebutenolidase: F504_4803, F504_2188.
  2-Chloro-5-methyl-cis-dienelactone => 2-Chloro-5-methylmaleylacetate. 2-Chloro-5-methyl-cis-dienelactone + H2O <=> 2-Chloro-5-methylmaleylacetate (R09222, EC 3.1.1.45). Catalysed by carboxymethylenebutenolidase: F504_4803, F504_2188.

This pathway is Toluene degradation - Ralstonia pseudosolanacearum FQY_4.
KEGG pathway rse00623
Class: Metabolism > Xenobiotics biodegradation and metabolism
